One subsystem of bin51.fa_assembly.RAST.mdl (vicru93/Community-scale-metabolic-modelling-in-AD), a genome-scale metabolic model of an organism or community that the file does not name: 12 reactions and 14 genes.
The model file names no subsystems; reactions are grouped by the subsystem or pathway that their identifiers have in BiGG, VMH, KEGG or MetaCyc, so a group may be only a fragment of its pathway.

reaction | equation | compartment | EC | gene rule | PMID
L-ornithine carboxy-lyase (putrescine-forming) | Ornithine + H+ => CO2 + Putrescine | cytosol | 4.1.1.17 | bin51.fa_assembly.RAST.CDS.83 | -
N2-Acetyl-L-ornithine:2-oxoglutarate aminotransferase | 2-Oxoglutarate + N-Acetylornithine <=> L-Glutamate + 2-Acetamido-5-oxopentanoate | cytosol | 2.6.1.11 | bin51.fa_assembly.RAST.CDS.1840_mRNA and bin51.fa_assembly.RAST.CDS.1840 | -
ATP:L-glutamate 5-phosphotransferase | ATP + L-Glutamate => ADP + L-Glutamyl 5-phosphate | cytosol | 2.7.2.11 | bin51.fa_assembly.RAST.CDS.1831 | -
L-glutamate-5-semialdehyde:NADP+ 5-oxidoreductase (phosphorylating) | NADPH + H+ + L-Glutamyl 5-phosphate => NADP + Phosphate + L-Glutamate5-semialdehyde | cytosol | 1.2.1.41 | bin51.fa_assembly.RAST.CDS.1830 and bin51.fa_assembly.RAST.CDS.1830_mRNA | -
L-Ornithine:2-oxo-acid aminotransferase | 2-Oxoglutarate + Ornithine <=> L-Glutamate + L-Glutamate5-semialdehyde | cytosol | 2.6.1.13 | bin51.fa_assembly.RAST.CDS.255_mRNA and bin51.fa_assembly.RAST.CDS.255 | -
Acetyl-CoA:L-glutamate N-acetyltransferase | Acetyl-CoA + L-Glutamate => CoA + H+ + N-Acetyl-L-glutamate | cytosol | 2.3.1.1 | bin51.fa_assembly.RAST.CDS.1757 and bin51.fa_assembly.RAST.CDS.1757_mRNA | -
L-glutamate 5-semialdehyde dehydratase (spontaneous) | L-Glutamate5-semialdehyde => H2O + H+ + 1-Pyrroline-5-carboxylate | cytosol | - | - | -
L-Proline:NADP+ 5-oxidoreductase | NADP + L-Proline <=> NADPH + 2 H+ + 1-Pyrroline-5-carboxylate | cytosol | 1.5.1.2 | bin51.fa_assembly.RAST.CDS.776_mRNA and bin51.fa_assembly.RAST.CDS.776 | -
L-Proline:NAD+ 5-oxidoreductase | NAD + L-Proline <=> NADH + 2 H+ + 1-Pyrroline-5-carboxylate | cytosol | 1.5.1.2 | bin51.fa_assembly.RAST.CDS.776_mRNA and bin51.fa_assembly.RAST.CDS.776 | -
L-arginine carboxy-lyase (agmatine-forming) | L-Arginine + H+ => CO2 + Agmatine | cytosol | 4.1.1.19 | bin51.fa_assembly.RAST.CDS.83 | -
Carbamoyl-phosphate:L-ornithine carbamoyltransferase | Ornithine + Carbamoylphosphate => Phosphate + H+ + Citrulline | cytosol | 2.1.3.3 | bin51.fa_assembly.RAST.CDS.735 and bin51.fa_assembly.RAST.CDS.735_mRNA | -
rxn05129 | Phosphocreatine => Phosphate + Creatinine | cytosol | - | - | -

Subsystem: Arginine and proline metabolism